One subsystem of reduced_model_S23 (LewisLabUCSD/iCHO3K), a genome-scale metabolic model of an organism or community that the file does not name: 5 reactions and 2 genes.

1. thiamin pyrophosphatase, mitochondrial, EC 3.6.1, 3.6.1.-, 3.6.1.15
   h2o + thiamine diphosphate => proton + phosphate + thiamin monophosphate  (mitochondrion)

2. thiamin phosphatase, EC 3.1.3.2
   h2o + thiamin monophosphate => phosphate + thiamin  (cytosol)

3. Thiamin pyrophosphokinase (EC 2.7.6.2)
   atp c10h12n5o13p3 + thiamin => amp c10h12n5o7p + proton + thiamine diphosphate  (cytosol)
   Genes: Tpk1

4. thiamine-diphosphate kinase, EC 2.7.4.15, 2.7.6.2
   atp c10h12n5o13p3 + thiamine diphosphate => adp c10h12n5o10p2 + thiamin triphosphate c12h16n4o10p3s  (cytosol)

5. thiamine-triphosphatase, EC 3.6.1.28
   h2o + thiamin triphosphate c12h16n4o10p3s => proton + phosphate + thiamine diphosphate  (cytosol)
   Genes: Thtpa

Genes: Thtpa, Tpk1

Subsystem: THIAMINE METABOLISM